One subsystem of SRR9219953.asm1 (Gibbons-Lab/2021_microbiome_course_data), a genome-scale metabolic model of an organism or community that the file does not name: 3 reactions and 5 genes.
The model file names no subsystems; reactions are grouped by the subsystem or pathway that their identifiers have in BiGG, VMH, KEGG or MetaCyc, so a group may be only a fragment of its pathway.

reaction | equation | compartment | EC | gene rule | PMID
D Galactosamine transport via PEPPyr  periplasm | D Galactosamine C6H13NO5 [periplasm] + Phosphoenolpyruvate [cytosol] => D Galactosamine 6 phosphate C6H14NO8P [cytosol] + Pyruvate [cytosol] | several | - | k141_47_124 and k141_47_125 and k141_47_130 | -
N Acetyl D Galactosamine 6 phosphate isomerase | D Galactosamine 6 phosphate C6H14NO8P + H2O => Ammonium + D-Tagatose 6-phosphate | cytosol | 5.3.1.- | k141_47_123 | -
Raffinose hydrolase | H2O + Raffinose => D-Fructose + Melibiose | periplasm | 3.2.1.26 | k141_84_141 | -

Genes: k141_47_123, k141_47_124, k141_47_125, k141_47_130, k141_84_141

Subsystem: Alternate Carbon source